Path2Models BMID000000141293: Pentose phosphate pathway
Organism: Ureaplasma parvum serovar 3 (strain ATCC 700970)
11 reactions and 8 genes.
The model assigns no subsystems; reactions are grouped by the KEGG pathway of their KEGG reaction, so a group may be only a fragment of its pathway. Arrows are two-way because the pipeline did not curate directions.

1. D-fructose-1,6-bisphosphate D-glyceraldehyde-3-phosphate-lyase (glycerone-phosphate-forming) (MNXR2184_i), EC 4.1.2.13
   D-fructofuranose 1,6-bisphosphate(4-) <=> D-glyceraldehyde 3-phosphate + glycerone phosphate  (intracellular)
   Genes: UU596

2. D-glyceraldehyde 3-phosphate:NADP+ oxidoreductase (MNXR6972_i), EC 1.2.1.9
   H2O + NADP(+) + D-glyceraldehyde 3-phosphate <=> 2 H(+) + 3-phospho-D-glycerate + NADPH  (intracellular)
   Genes: UU362

3. 2-deoxy-D-ribose-5-phosphate acetaldehyde-lyase (D-glyceraldehyde-3-phosphate-forming) (MNXR1794_i), EC 4.1.2.4
   D-glyceraldehyde 3-phosphate + acetaldehyde <=> 2-deoxy-D-ribofuranose 5-phosphate(2-)  (intracellular)
   Genes: UU585

4. Sedoheptulose-7-phosphate:D-glyceraldehyde-3-phosphate glycolaldehyde transferase (MNXR56324_i), EC 2.2.1.1
   sedoheptulose 7-phosphate(2-) + D-glyceraldehyde 3-phosphate <=> D-xylulose 5-phosphate(2-) + D-ribose 5-phosphate  (intracellular)
   Genes: UU586

5. ATP:D-ribose-5-phosphate diphosphotransferase (MNXR55861_i), EC 2.7.6.1
   H(+) + AMP + 5-phosphoribosyl diphosphate <=> ATP + D-ribose 5-phosphate  (intracellular)
   Genes: UU193

6. D-ribose-5-phosphate aldose-ketose-isomerase (MNXR55894_i), EC 5.3.1.20, 5.3.1.6
   D-ribulose 5-phosphate(2-) <=> D-ribose 5-phosphate  (intracellular)
   Genes: UU006

7. D-Ribulose-5-phosphate 3-epimerase (MNXR4653_i), EC 5.1.3.1
   D-xylulose 5-phosphate(2-) <=> D-ribulose 5-phosphate(2-)  (intracellular)
   Genes: UU456

8. D-Fructose 6-phosphate:D-glyceraldehyde-3-phosphate glycolaldehyde transferase (MNXR35646_i), EC 2.2.1.1
   D-xylulose 5-phosphate(2-) + D-erythrose 4-phosphate(2-) <=> D-glyceraldehyde 3-phosphate + beta-D-fructofuranose 6-phosphate(2-)  (intracellular)
   Genes: UU586

9. ATP:D-fructose-6-phosphate 1-phosphotransferase (MNXR39694_i), EC 2.7.1.11
   H(+) + D-fructofuranose 1,6-bisphosphate(4-) + ADP <=> ATP + beta-D-fructofuranose 6-phosphate(2-)  (intracellular)
   Genes: UU185

10. D-Fructose-1,6-bisphosphate 1-phosphohydrolase (MNXR39683_i), EC 3.1.3.11
   H2O + D-fructofuranose 1,6-bisphosphate(4-) <=> beta-D-fructofuranose 6-phosphate(2-) + phosphate  (intracellular)
   Genes: UU185

11. ADP:D-fructose-6-phosphate 1-phosphotransferase (MNXR39702_i), EC 2.7.1.146
   H(+) + AMP + D-fructofuranose 1,6-bisphosphate(4-) <=> ADP + beta-D-fructofuranose 6-phosphate(2-)  (intracellular)
   Genes: UU185

Genes: UU596, UU185, UU362, UU585, UU193, UU586, UU006, UU456